# Lysine degradation - Chlamydia trachomatis G/9768
KEGG pathway ctw00310
Organism: Chlamydia trachomatis G/9768 (Prokaryotes > Bacteria > Chlamydiota > Chlamydia)
The steps and any description are KEGG's general ones. This genome's genes are matched to them by orthology.
Class: Metabolism > Amino acid metabolism

## Reactions
  [Dihydrolipoyllysine-residue succinyltransferase] S-glutaryldihydrolipoyllysine => Glutaryl-CoA. Glutaryl-CoA + Enzyme N6-(dihydrolipoyl)lysine <=> CoA + [Dihydrolipoyllysine-residue succinyltransferase] S-glutaryldihydrolipoyllysine (R02571, EC 2.3.1.61). Catalysed by 2-oxoglutarate dehydrogenase E2 component (dihydrolipoamide succinyltransferase): G9768_00290, G9768_02065.
  Enzyme N6-(dihydrolipoyl)lysine => Enzyme N6-(lipoyl)lysine. Enzyme N6-(dihydrolipoyl)lysine + NAD+ <=> Enzyme N6-(lipoyl)lysine + NADH + H+ (R07618, EC 1.8.1.4). Catalysed by dihydrolipoyl dehydrogenase: G9768_02925.
